Gut microbiome atlas model msp_0722: Selenocompound metabolism
Organism: Blautia obeum 2 (metagenomic species pangenome msp_0722)
6 reactions.
The model file names no subsystems; reactions are grouped by the subsystem or pathway that their identifiers have in BiGG, VMH, KEGG or MetaCyc, so a group may be only a fragment of its pathway.

reaction | equation | compartment | EC | gene rule | PMID
rxn03263: Selenomethionine methanethiol-lyase (deaminating) | H2O + Selenomethionine <=> NH3 + 2-Oxobutyrate + Methaneselenol | cytosol | 4.4.1.11 | - | -
rxn03373: ATP:sulfate adenylyltransferase | ATP + Selenate <=> PPi + Adenylylselenate | cytosol | 2.7.7.4 | - | -
rxn03383: O-Succinyl-L-homoserine succinate-lyase (adding cysteine) | Selenocysteine + O-Succinylhomoserine <=> Succinate + H+ + Selenocystathionine | cytosol | 2.5.1.48 | - | -
rxn06820: O-Phosphorylhomoserine succinate-lyase (adding cysteine) | Selenocysteine + O-Phosphorylhomoserine <=> Phosphate + H+ + Selenocystathionine | cytosol | 2.5.1.48 | - | -
rxn11571: Hydrogen selenide:NADP+ oxidoreductase | 3 NADPH + 3 H+ + Selenite => 3 H2O + 3 NADP + Selenide | cytosol | 1.8.1.- | - | -
rxn02569: ATP:selenide, water phosphotransferase | H2O + ATP + Selenide <=> Phosphate + AMP + 2 H+ + Selenophosphate | cytosol | 2.7.9.3 | - | -